700097 (SBRG/Pseudomonas_putida_GEMs): Tyrosine, Tryptophan, and Phenylalanine Metabolism
Organism: an organism or community that the file does not name
19 reactions and 28 genes.
The model file names no subsystems; reactions are grouped by the subsystem or pathway that their identifiers have in BiGG, VMH, KEGG or MetaCyc, so a group may be only a fragment of its pathway.

reaction | equation | compartment | EC | gene rule | PMID
DDPA: 3 deoxy D arabino heptulosonate 7 phosphate synthetase | D-Erythrose 4-phosphate + H2O + Phosphoenolpyruvate => 2-Dehydro-3-deoxy-D-arabino-heptonate 7-phosphate + Phosphate | cytosol | 4.1.2.15 | PP_3080 or PP_2324 or 12633_01425 | -
DHQS: 3 dehydroquinate synthase | 2-Dehydro-3-deoxy-D-arabino-heptonate 7-phosphate => 3-Dehydroquinate + Phosphate | cytosol | 4.2.3.4 | PP_5078 or 12633_05198 | -
DHQTi: 3-dehydroquinate dehydratase, irreversible | 3-Dehydroquinate => 3-Dehydroshikimate + H2O | cytosol | 4.2.1.10 | PP_2407 | -
SHK3Dr: shikimate dehydrogenase | 3-Dehydroshikimate + H+ + NADPH <=> NADP+ + Shikimate | cytosol | 1.1.1.25 | PP_2406 or PP_3768 | -
SHKK: shikimate kinase | ATP + Shikimate => ADP + H+ + Shikimate 5-phosphate | cytosol | 2.7.1.71 | PP_5079 | -
PSCVT: 3 phosphoshikimate 1 carboxyvinyltransferase | Phosphoenolpyruvate + Shikimate 5-phosphate <=> 5-O-(1-Carboxyvinyl)-3-phosphoshikimate + Phosphate | cytosol | 2.5.1.19 | PP_1770 or 12633_01340 | -
CHORS: chorismate synthase | 5-O-(1-Carboxyvinyl)-3-phosphoshikimate => Chorismate + Phosphate | cytosol | 4.2.3.5 | PP_1830 or 12633_01392 | -
ANS: anthranilate synthase | Chorismate + L-Glutamine => Anthranilate + L-Glutamate + H+ + Pyruvate | cytosol | 4.1.3.27 | (PP_0417 and PP_0420) or 12633_00453 | -
ANPRT: anthranilate phosphoribosyltransferase | Anthranilate + 5-Phospho-alpha-D-ribose 1-diphosphate => Diphosphate + N-(5-Phospho-D-ribosyl)anthranilate | cytosol | 2.4.2.18 | PP_0421 or 12633_03600 | -
PRAIi: phosphoribosylanthranilate isomerase irreversible | N-(5-Phospho-D-ribosyl)anthranilate => 1-(2-Carboxyphenylamino)-1-deoxy-D-ribulose 5-phosphate | cytosol | 5.3.1.24 | PP_1995 | -
IGPS: indole 3 glycerol phosphate synthase | 1-(2-Carboxyphenylamino)-1-deoxy-D-ribulose 5-phosphate + H+ => C'-(3-Indolyl)-glycerol 3-phosphate + CO2 + H2O | cytosol | 4.1.1.48 | PP_0422 or 12633_00457 | -
TRPS1: tryptophan synthase indoleglycerol phosphate | C'-(3-Indolyl)-glycerol 3-phosphate + L-Serine => Glyceraldehyde 3-phosphate + H2O + L-Tryptophan | cytosol | 4.2.1.20 | PP_0082 and PP_0083 | -
TRPS3: tryptophan synthase indoleglycerol phosphate | C'-(3-Indolyl)-glycerol 3-phosphate => Glyceraldehyde 3-phosphate + Indole | cytosol | 4.2.1.20 | PP_0082 and PP_0083 | -
TRPS2: tryptophan synthase indole | Indole + L-Serine => H2O + L-Tryptophan | cytosol | 4.2.1.20 | PP_0082 and PP_0083 | -
PHETA1: phenylalanine transaminase | 2-Oxoglutarate + L-Phenylalanine <=> L-Glutamate + Phenylpyruvate | cytosol | 2.6.1.58 | PP_1972 or PP_3590 | -
TYRTA: tyrosine transaminase | 2-Oxoglutarate + L-Tyrosine <=> 3-(4-Hydroxyphenyl)pyruvate + L-Glutamate | cytosol | 2.6.1.5 | tyrB | -
CHORM: chorismate mutase | Chorismate => Prephenate | cytosol | 5.4.99.5 | PP_1769 | -
PPND: prephenate dehydrogenase | NAD+ + Prephenate => 3-(4-Hydroxyphenyl)pyruvate + CO2 + NADH | cytosol | 1.3.1.12 | PP_1770 | -
PPNDH: prephenate dehydratase | H+ + Prephenate => CO2 + H2O + Phenylpyruvate | cytosol | 4.2.1.51 | PP_1769 or 12633_01339 | -

Genes: PP_0421, 12633_03600, PP_0417, PP_0420, 12633_00453, PP_1769, PP_1830, 12633_01392, PP_3080, PP_2324, 12633_01425, PP_5078, 12633_05198, PP_0422, 12633_00457, PP_1972, PP_3590, PP_1770, 12633_01339, PP_1995, 12633_01340, PP_2406, PP_3768, PP_5079, PP_0082, PP_0083, tyrB, PP_2407